# C5-Branched dibasic acid metabolism - Burkholderia pseudomallei MSHR305
KEGG pathway bpse00660
Organism: Burkholderia pseudomallei MSHR305 (Prokaryotes > Bacteria > Betaproteobacteria > Burkholderia)
The steps and any description are KEGG's general ones. This genome's genes are matched to them by orthology.
Class: Metabolism > Carbohydrate metabolism

Isoleucine biosynthesis, pyruvate => 2-oxobutanoate (module M00535, partly present)
1. Pyruvate => (R)-2-Methylmalate. Reaction R07399. No gene is listed for this step.
2. (R)-2-Methylmalate <=> 2-Methylmaleate. (R)-2-Methylmalate <=> 2-Methylmaleate + H2O (R03896, EC 4.2.1.35). Catalysed by 3-isopropylmalate/(R)-2-methylmalate dehydratase large subunit: leuC (BDL_5061); 3-isopropylmalate/(R)-2-methylmalate dehydratase small subunit: leuD (BDL_5059).
3. 2-Methylmaleate <=> D-erythro-3-Methylmalate. 2-Methylmaleate + H2O <=> D-erythro-3-Methylmalate (R03898, EC 4.2.1.35). Catalysed by 3-isopropylmalate/(R)-2-methylmalate dehydratase large subunit: leuC; 3-isopropylmalate/(R)-2-methylmalate dehydratase small subunit: leuD.
4. D-erythro-3-Methylmalate <=> 2-Oxobutanoate. 2-Oxobutanoate + CO2 + NADH + H+ <=> D-erythro-3-Methylmalate + NAD+ (R00994, EC 1.1.1.85). Catalysed by 3-isopropylmalate dehydrogenase: leuB (BDL_5058).

Further reactions
  Pyruvate => (S)-2-Acetolactate. (S)-2-Acetolactate + CO2 <=> 2 Pyruvate (R00226, EC 2.2.1.6). Catalysed by acetolactate synthase I/II/III large subunit: BDL_2012, BDL_3640, BDL_4190, BDL_5284, BDL_5495, ilvB (BDL_832); acetolactate synthase I/III small subunit: ilvN (BDL_831).
  Itaconate <=> Itaconyl-CoA. ATP + Itaconate + CoA <=> ADP + Orthophosphate + Itaconyl-CoA (R02404, EC 6.2.1.5). Catalysed by succinyl-CoA synthetase alpha subunit: sucD (BDL_1247); succinyl-CoA synthetase beta subunit: sucC (BDL_1248).
  Itaconyl-CoA <=> Itaconate. Succinyl-CoA + Itaconate <=> Succinate + Itaconyl-CoA (R02407, EC 2.8.3.-). Catalysed by itaconate CoA-transferase: BDL_4990.
  (3S)-Citramalyl-CoA <=> Pyruvate. (3S)-Citramalyl-CoA <=> Acetyl-CoA + Pyruvate (R00237, EC 4.1.3.25). Catalysed by (S)-citramalyl-CoA lyase: BDL_4992.
  (3S)-Citramalyl-CoA <=> Itaconyl-CoA. (3S)-Citramalyl-CoA <=> Itaconyl-CoA + H2O (R02491, EC 4.2.1.56). Catalysed by itaconyl-CoA hydratase: BDL_4991.
